One subsystem of Lactobacillus reuteri strain 105n (Tjmoutinho/Lactobacillus), a genome-scale metabolic model of Limosilactobacillus reuteri: 3 reactions and 3 genes.
The model file names no subsystems; reactions are grouped by the subsystem or pathway that their identifiers have in BiGG, VMH, KEGG or MetaCyc, so a group may be only a fragment of its pathway.

reaction | equation | compartment | EC | gene rule | PMID
2-phenylacetamide amidohydrolase | H2O + H+ + 2-Phenylacetamide <-> NH3 + PACT | cytosol | 3.5.1.4 | 1598_._340_._peg_._1292 | -
acetaldehyde:NAD+ oxidoreductase (CoA-acetylating) | NAD + CoA + Acetaldehyde <-> NADH + Acetyl-CoA + H+ | cytosol | 1.2.1.10 | 1598_._340_._peg_._1267 | -
(S)-3-hydroxyacyl-CoA:NAD+ oxidoreductase | NAD + 4 H+ + (3S)-3-Hydroxyadipyl-CoA <-> NADH + 3-Oxoadipyl-CoA | cytosol | 1.1.1.157, 1.1.1.35 | 1598_._340_._peg_._1034 or 1598_._340_._peg_._1034 | -

Genes: 1598_._340_._peg_._1292, 1598_._340_._peg_._1267, 1598_._340_._peg_._1034

Subsystem: Phenylalanine metabolism